# Biosynthesis of cofactors - Pasteurella multocida 36950
KEGG pathway pmp01240
Organism: Pasteurella multocida 36950 (Prokaryotes > Bacteria > other Gammaproteobacteria > Pasteurella)
Genes are placed on KEGG's reference pathway by orthology. The organism may not use every step.
Class: Pathway map

[Heme biosynthesis, plants and bacteria, glutamate => heme (module M00121, complete in this genome)]
1. L-Glutamate => L-Glutamyl-tRNA(Glu). tRNA(Glu) + L-Glutamate + ATP <=> L-Glutamyl-tRNA(Glu) + Diphosphate + AMP (R05578, EC 6.1.1.17). Catalysed by glutamyl-tRNA synthetase: gltX (Pmu_00380).
2. L-Glutamyl-tRNA(Glu) => (S)-4-Amino-5-oxopentanoate. L-Glutamyl-tRNA(Glu) + NADPH + H+ <=> (S)-4-Amino-5-oxopentanoate + tRNA(Glu) + NADP+ (R04109, EC 1.2.1.70). Catalysed by glutamyl-tRNA reductase: hemA (Pmu_07540).
3. (S)-4-Amino-5-oxopentanoate => 5-Aminolevulinate. 5-Aminolevulinate <=> (S)-4-Amino-5-oxopentanoate (R02272, EC 5.4.3.8). Catalysed by glutamate-1-semialdehyde 2,1-aminomutase: hemL (Pmu_05230).
4. 5-Aminolevulinate => Porphobilinogen. 2 5-Aminolevulinate <=> Porphobilinogen + 2 H2O (R00036, EC 4.2.1.24). Catalysed by porphobilinogen synthase: hemB (Pmu_20860).
5. Porphobilinogen => Hydroxymethylbilane. 4 Porphobilinogen + H2O <=> Hydroxymethylbilane + 4 Ammonia (R00084, EC 2.5.1.61). Catalysed by hydroxymethylbilane synthase: hemC (Pmu_15220).
6. Hydroxymethylbilane => Uroporphyrinogen III. Hydroxymethylbilane <=> Uroporphyrinogen III + H2O (R03165, EC 4.2.1.75). Catalysed by uroporphyrinogen-III synthase: hemD (Pmu_15210).
7. Uroporphyrinogen III => Coproporphyrinogen III. Uroporphyrinogen III <=> Coproporphyrinogen III + 4 CO2 (R03197, EC 4.1.1.37). Catalysed by uroporphyrinogen decarboxylase: hemE (Pmu_20350).
8. Coproporphyrinogen III => Protoporphyrinogen IX. Coproporphyrinogen III + 2 S-Adenosyl-L-methionine <=> Protoporphyrinogen IX + 2 CO2 + 2 L-Methionine + 2 5'-Deoxyadenosine (R06895, EC 1.3.98.3). Catalysed by oxygen-independent coproporphyrinogen III oxidase: hemN (Pmu_14990).
9. Protoporphyrinogen IX => Protoporphyrin. Protoporphyrinogen IX + 3 Quinone <=> Protoporphyrin + 3 Hydroquinone (R09489, EC 1.3.5.3). Catalysed by menaquinone-dependent protoporphyrinogen oxidase: hemG (Pmu_17530).
10. Protoporphyrin => Heme. Protoporphyrin + Fe2+ <=> Heme + 2 H+ (R00310, EC 4.98.1.1). Catalysed by protoporphyrin/coproporphyrin ferrochelatase: hemH (Pmu_08670).

[Pimeloyl-ACP biosynthesis, BioC-BioH pathway, malonyl-ACP => pimeloyl-ACP (module M00572, complete in this genome)]
1. Malonyl-[acyl-carrier protein] => Malonyl-[acp] methyl ester. S-Adenosyl-L-methionine + Malonyl-[acyl-carrier protein] <=> S-Adenosyl-L-homocysteine + Malonyl-[acp] methyl ester (R09543, EC 2.1.1.197). Catalysed by malonyl-CoA O-methyltransferase: bioC (Pmu_14300).
2. Malonyl-[acp] methyl ester => 3-Ketoglutaryl-[acp] methyl ester. Malonyl-[acp] methyl ester + Malonyl-[acyl-carrier protein] <=> 3-Ketoglutaryl-[acp] methyl ester + CO2 + Acyl-carrier protein (R10115, EC 2.3.1.41). Catalysed by 3-oxoacyl-[acyl-carrier-protein] synthase I: fabB (Pmu_04020).
3. 3-Ketoglutaryl-[acp] methyl ester => 3-Hydroxyglutaryl-[acp] methyl ester. 3-Ketoglutaryl-[acp] methyl ester + NADPH + H+ <=> 3-Hydroxyglutaryl-[acp] methyl ester + NADP+ (R10116, EC 1.1.1.100). Catalysed by 3-oxoacyl-[acyl-carrier protein] reductase: fabG (Pmu_14170).
4. 3-Hydroxyglutaryl-[acp] methyl ester => Enoylglutaryl-[acp] methyl ester. 3-Hydroxyglutaryl-[acp] methyl ester <=> Enoylglutaryl-[acp] methyl ester + H2O (R10117, EC 4.2.1.59). Catalysed by 3-hydroxyacyl-[acyl-carrier-protein] dehydratase: fabZ (Pmu_13490).
5. Enoylglutaryl-[acp] methyl ester => Glutaryl-[acp] methyl ester. Enoylglutaryl-[acp] methyl ester + NADPH + H+ <=> Glutaryl-[acp] methyl ester + NADP+ (R10118, EC 1.3.1.10). Catalysed by enoyl-[acyl-carrier protein] reductase I: fabI (Pmu_11310).
6. Glutaryl-[acp] methyl ester => 3-Ketopimeloyl-[acp] methyl ester. Glutaryl-[acp] methyl ester + Malonyl-[acyl-carrier protein] <=> 3-Ketopimeloyl-[acp] methyl ester + CO2 + Acyl-carrier protein (R10119, EC 2.3.1.41). Catalysed by 3-oxoacyl-[acyl-carrier-protein] synthase I: fabB.
7. 3-Ketopimeloyl-[acp] methyl ester => 3-Hydroxypimeloyl-[acp] methyl ester. 3-Ketopimeloyl-[acp] methyl ester + NADPH + H+ <=> 3-Hydroxypimeloyl-[acp] methyl ester + NADP+ (R10120, EC 1.1.1.100). Catalysed by 3-oxoacyl-[acyl-carrier protein] reductase: fabG.
8. 3-Hydroxypimeloyl-[acp] methyl ester => Enoylpimeloyl-[acp] methyl ester. 3-Hydroxypimeloyl-[acp] methyl ester <=> Enoylpimeloyl-[acp] methyl ester + H2O (R10121, EC 4.2.1.59). Catalysed by 3-hydroxyacyl-[acyl-carrier-protein] dehydratase: fabZ.
9. Enoylpimeloyl-[acp] methyl ester => Pimeloyl-[acyl-carrier protein] methyl ester. Enoylpimeloyl-[acp] methyl ester + NADPH + H+ <=> Pimeloyl-[acyl-carrier protein] methyl ester + NADP+ (R10122, EC 1.3.1.10). Catalysed by enoyl-[acyl-carrier protein] reductase I: fabI.
10. Pimeloyl-[acyl-carrier protein] methyl ester => Pimeloyl-[acyl-carrier protein]. Pimeloyl-[acyl-carrier protein] methyl ester + H2O <=> Pimeloyl-[acyl-carrier protein] + Methanol (R09725, EC 3.1.1.85). Catalysed by pimeloyl-[acyl-carrier protein] methyl ester esterase: Pmu_14310.

[Riboflavin biosynthesis, plants and bacteria, GTP => riboflavin/FMN/FAD (module M00125, complete in this genome)]
1. GTP => 2,5-Diamino-6-(5-phospho-D-ribosylamino)pyrimidin-4(3H)-one. GTP + 4 H2O <=> Formate + 2,5-Diamino-6-(5-phospho-D-ribosylamino)pyrimidin-4(3H)-one + 2 Orthophosphate (R00425, EC 3.5.4.25). Catalysed by GTP cyclohydrolase II: ribA (Pmu_07440).
2. 2,5-Diamino-6-(5-phospho-D-ribosylamino)pyrimidin-4(3H)-one => 5-Amino-6-(5'-phosphoribosylamino)uracil. 2,5-Diamino-6-(5-phospho-D-ribosylamino)pyrimidin-4(3H)-one + H2O <=> 5-Amino-6-(5'-phosphoribosylamino)uracil + Ammonia (R03459, EC 3.5.4.26). Catalysed by diaminohydroxyphosphoribosylaminopyrimidine deaminase / 5-amino-6-(5-phosphoribosylamino)uracil reductase: ribD (Pmu_08210).
3. 5-Amino-6-(5'-phosphoribosylamino)uracil => 5-Amino-6-(5'-phospho-D-ribitylamino)uracil. 5-Amino-6-(5'-phospho-D-ribitylamino)uracil + NADP+ <=> 5-Amino-6-(5'-phosphoribosylamino)uracil + NADPH + H+ (R03458, EC 1.1.1.193). Catalysed by diaminohydroxyphosphoribosylaminopyrimidine deaminase / 5-amino-6-(5-phosphoribosylamino)uracil reductase: ribD.
4. 5-Amino-6-(5'-phospho-D-ribitylamino)uracil => 5-Amino-6-(1-D-ribitylamino)uracil. 5-Amino-6-(5'-phospho-D-ribitylamino)uracil + H2O <=> 5-Amino-6-(1-D-ribitylamino)uracil + Orthophosphate (R07280, EC 3.1.3.104). Catalysed by FMN hydrolase / 5-amino-6-(5-phospho-D-ribitylamino)uracil phosphatase: yigB (Pmu_20780).
5. New starting compound: D-Ribulose 5-phosphate => L-3,4-Dihydroxybutan-2-one 4-phosphate. D-Ribulose 5-phosphate <=> L-3,4-Dihydroxybutan-2-one 4-phosphate + Formate (R07281, EC 4.1.99.12). Catalysed by 3,4-dihydroxy 2-butanone 4-phosphate synthase: ribB (Pmu_16360).
6. 5-Amino-6-(1-D-ribitylamino)uracil + L-3,4-Dihydroxybutan-2-one 4-phosphate => 6,7-Dimethyl-8-(D-ribityl)lumazine. 5-Amino-6-(1-D-ribitylamino)uracil + L-3,4-Dihydroxybutan-2-one 4-phosphate <=> 6,7-Dimethyl-8-(D-ribityl)lumazine + 2 H2O + Orthophosphate (R04457, EC 2.5.1.78). Catalysed by 6,7-dimethyl-8-ribityllumazine synthase: ribH (Pmu_08020).
7. 6,7-Dimethyl-8-(D-ribityl)lumazine => Riboflavin. 2 6,7-Dimethyl-8-(D-ribityl)lumazine <=> Riboflavin + 5-Amino-6-(1-D-ribitylamino)uracil (R00066, EC 2.5.1.9). Catalysed by riboflavin synthase: ribE (Pmu_07170).
8. Riboflavin => FMN. ATP + Riboflavin <=> ADP + FMN (R00549, EC 2.7.1.26). Catalysed by riboflavin kinase / FMN adenylyltransferase: ribF (Pmu_21170).
9. FMN => FAD. ATP + FMN <=> Diphosphate + FAD (R00161, EC 2.7.7.2). Catalysed by riboflavin kinase / FMN adenylyltransferase: ribF.

[Menaquinone biosynthesis, chorismate (+ polyprenyl-PP) => menaquinol (module M00116, complete in this genome)]
1. Chorismate <=> Isochorismate (R01717, EC 5.4.4.2). Catalysed by menaquinone-specific isochorismate synthase: menF (Pmu_12690).
2. Isochorismate => 2-Succinyl-5-enolpyruvyl-6-hydroxy-3-cyclohexene-1-carboxylate. Isochorismate + 2-Oxoglutarate <=> 2-Succinyl-5-enolpyruvyl-6-hydroxy-3-cyclohexene-1-carboxylate + CO2 (R08165, EC 2.2.1.9). Catalysed by 2-succinyl-5-enolpyruvyl-6-hydroxy-3-cyclohexene-1-carboxylate synthase: menD (Pmu_12680).
3. 2-Succinyl-5-enolpyruvyl-6-hydroxy-3-cyclohexene-1-carboxylate => (1R,6R)-6-Hydroxy-2-succinylcyclohexa-2,4-diene-1-carboxylate. 2-Succinyl-5-enolpyruvyl-6-hydroxy-3-cyclohexene-1-carboxylate <=> (1R,6R)-6-Hydroxy-2-succinylcyclohexa-2,4-diene-1-carboxylate + Pyruvate (R08166, EC 4.2.99.20). Catalysed by 2-succinyl-6-hydroxy-2,4-cyclohexadiene-1-carboxylate synthase: Pmu_12670.
4. (1R,6R)-6-Hydroxy-2-succinylcyclohexa-2,4-diene-1-carboxylate => 2-Succinylbenzoate. 2-Succinylbenzoate + H2O <=> (1R,6R)-6-Hydroxy-2-succinylcyclohexa-2,4-diene-1-carboxylate (R04031, EC 4.2.1.113). Catalysed by o-succinylbenzoate synthase: menC (Pmu_00610).
5. 2-Succinylbenzoate => 2-Succinylbenzoyl-CoA. ATP + 2-Succinylbenzoate + CoA <=> AMP + Diphosphate + 2-Succinylbenzoyl-CoA (R04030, EC 6.2.1.26). Catalysed by o-succinylbenzoate---CoA ligase: menE (Pmu_04210).
6. 2-Succinylbenzoyl-CoA => 1,4-Dihydroxy-2-naphthoyl-CoA. 2-Succinylbenzoyl-CoA <=> 1,4-Dihydroxy-2-naphthoyl-CoA + H2O (R07263, EC 4.1.3.36). Catalysed by naphthoate synthase: menB (Pmu_00590).
7. 1,4-Dihydroxy-2-naphthoyl-CoA => 1,4-Dihydroxy-2-naphthoate. 1,4-Dihydroxy-2-naphthoyl-CoA + H2O <=> 1,4-Dihydroxy-2-naphthoate + CoA (R07262, EC 3.1.2.28). Catalysed by 1,4-dihydroxy-2-naphthoyl-CoA hydrolase: Pmu_08660.
8. 1,4-Dihydroxy-2-naphthoate + all-trans-Polyprenyl diphosphate => Demethylmenaquinol. all-trans-Polyprenyl diphosphate + 1,4-Dihydroxy-2-naphthoate <=> Demethylmenaquinol + Diphosphate + CO2 (R10757, EC 2.5.1.74). Catalysed by 1,4-dihydroxy-2-naphthoate polyprenyltransferase: menA (Pmu_22210).
9. Demethylmenaquinol => Menaquinol. Demethylmenaquinol + S-Adenosyl-L-methionine <=> Menaquinol + S-Adenosyl-L-homocysteine (R09736, EC 2.1.1.163). Catalysed by demethylmenaquinone methyltransferase / 2-methoxy-6-polyprenyl-1,4-benzoquinol methylase: ubiE (Pmu_20920).

[Ubiquinone biosynthesis, prokaryotes, chorismate (+ polyprenyl-PP) => ubiquinol (module M00117, complete in this genome)]
1. Chorismate <=> 4-Hydroxybenzoate. 4-Hydroxybenzoate + Pyruvate <=> Chorismate (R01302, EC 4.1.3.40). Catalysed by chorismate lyase: Pmu_02590.
2. 4-Hydroxybenzoate + all-trans-Polyprenyl diphosphate => 4-Hydroxy-3-polyprenylbenzoate. all-trans-Polyprenyl diphosphate + 4-Hydroxybenzoate <=> 4-Hydroxy-3-polyprenylbenzoate + Diphosphate (R05000, EC 2.5.1.39). Catalysed by 4-hydroxybenzoate polyprenyltransferase: ubiA (Pmu_15800).
3. 4-Hydroxy-3-polyprenylbenzoate => 2-Polyprenylphenol. 2-Polyprenylphenol + CO2 <=> 4-Hydroxy-3-polyprenylbenzoate (R04985, EC 4.1.1.98). Catalysed by 4-hydroxy-3-polyprenylbenzoate decarboxylase: ubiD (Pmu_10920); flavin prenyltransferase: ubiX (Pmu_07660).
4. 2-Polyprenylphenol => 2-Polyprenyl-6-hydroxyphenol. 2-Polyprenylphenol + NADPH + H+ + Oxygen <=> 2-Polyprenyl-6-hydroxyphenol + NADP+ + H2O (R08768, EC 1.14.13.240). Catalysed by 2-polyprenylphenol 6-hydroxylase: visC (Pmu_20510).
5. 2-Polyprenyl-6-hydroxyphenol => 2-Polyprenyl-6-methoxyphenol. 2-Polyprenyl-6-hydroxyphenol + S-Adenosyl-L-methionine <=> 2-Polyprenyl-6-methoxyphenol + S-Adenosyl-L-homocysteine (R08769, EC 2.1.1.222). Catalysed by 2-polyprenyl-6-hydroxyphenyl methylase / 3-demethylubiquinone-9 3-methyltransferase: ubiG (Pmu_09250).
6. 2-Polyprenyl-6-methoxyphenol => 2-Methoxy-6-all-trans-polyprenyl-1,4-benzoquinol. 2-Polyprenyl-6-methoxyphenol + Oxygen <=> 2-Methoxy-6-all-trans-polyprenyl-1,4-benzoquinol + H2O (R12658, EC 1.14.13.-). Catalysed by 2-octaprenyl-6-methoxyphenol hydroxylase: ubiH (Pmu_20520).
7. 2-Methoxy-6-all-trans-polyprenyl-1,4-benzoquinol => 5-Methoxy-2-methyl-3-(all-trans-polyprenyl)benzene-1,4-diol. S-Adenosyl-L-methionine + 2-Methoxy-6-all-trans-polyprenyl-1,4-benzoquinol <=> S-Adenosyl-L-homocysteine + 5-Methoxy-2-methyl-3-(all-trans-polyprenyl)benzene-1,4-diol (R09737, EC 2.1.1.201). Catalysed by demethylmenaquinone methyltransferase / 2-methoxy-6-polyprenyl-1,4-benzoquinol methylase: ubiE.
8. 5-Methoxy-2-methyl-3-(all-trans-polyprenyl)benzene-1,4-diol => 3-Demethylubiquinol. 5-Methoxy-2-methyl-3-(all-trans-polyprenyl)benzene-1,4-diol + Reduced acceptor + Oxygen <=> 3-Demethylubiquinol + Acceptor + H2O (R12067, EC 1.14.99.60). Catalysed by 3-demethoxyubiquinol 3-hydroxylase: ubiF (Pmu_01600).
9. 3-Demethylubiquinol => Ubiquinol. S-Adenosyl-L-methionine + 3-Demethylubiquinol <=> S-Adenosyl-L-homocysteine + Ubiquinol (R12657, EC 2.1.1.64). Catalysed by 2-polyprenyl-6-hydroxyphenyl methylase / 3-demethylubiquinone-9 3-methyltransferase: ubiG.

[Tetrahydrofolate biosynthesis, GTP => THF (module M00126, complete in this genome)]
1. GTP => Formamidopyrimidine nucleoside triphosphate. GTP + H2O <=> Formamidopyrimidine nucleoside triphosphate (R00428, EC 3.5.4.16). Catalysed by GTP cyclohydrolase IA: folE (Pmu_07630).
2. Formamidopyrimidine nucleoside triphosphate => 2,5-Diaminopyrimidine nucleoside triphosphate. Formamidopyrimidine nucleoside triphosphate + H2O <=> 2,5-Diaminopyrimidine nucleoside triphosphate + Formate (R05046, EC 3.5.4.16). Catalysed by GTP cyclohydrolase IA: folE.
3. 2,5-Diaminopyrimidine nucleoside triphosphate <=> 2,5-Diamino-6-(5'-triphosphoryl-3',4'-trihydroxy-2'-oxopentyl)-amino-4-oxopyrimidine (R05048, EC 3.5.4.16). Catalysed by GTP cyclohydrolase IA: folE.
4. 2,5-Diamino-6-(5'-triphosphoryl-3',4'-trihydroxy-2'-oxopentyl)-amino-4-oxopyrimidine => 7,8-Dihydroneopterin 3'-triphosphate. 7,8-Dihydroneopterin 3'-triphosphate + H2O <=> 2,5-Diamino-6-(5'-triphosphoryl-3',4'-trihydroxy-2'-oxopentyl)-amino-4-oxopyrimidine (R04639, EC 3.5.4.16). Catalysed by GTP cyclohydrolase IA: folE.
5. 7,8-Dihydroneopterin 3'-triphosphate => Dihydroneopterin phosphate. 7,8-Dihydroneopterin 3'-triphosphate + H2O <=> Dihydroneopterin phosphate + Diphosphate (R04638, EC 3.6.1.67). Catalysed by dihydroneopterin triphosphate diphosphatase: nudB (Pmu_01870).
6. Dihydroneopterin phosphate => 7,8-Dihydroneopterin. Reaction R04621. No gene is listed for this step.
7. 7,8-Dihydroneopterin => 6-(Hydroxymethyl)-7,8-dihydropterin. 7,8-Dihydroneopterin <=> Glycolaldehyde + 6-(Hydroxymethyl)-7,8-dihydropterin (R03504, EC 4.1.2.25). Catalysed by 7,8-dihydroneopterin aldolase/epimerase/oxygenase: folB (Pmu_20810).
8. 6-(Hydroxymethyl)-7,8-dihydropterin => 6-Hydroxymethyl-7,8-dihydropterin diphosphate. ATP + 6-(Hydroxymethyl)-7,8-dihydropterin <=> AMP + 6-Hydroxymethyl-7,8-dihydropterin diphosphate (R03503, EC 2.7.6.3). Catalysed by 2-amino-4-hydroxy-6-hydroxymethyldihydropteridine diphosphokinase: folK (Pmu_09510).
9. From the product of step 7: 6-(Hydroxymethyl)-7,8-dihydropterin => Dihydropteroate. 6-(Hydroxymethyl)-7,8-dihydropterin + 4-Aminobenzoate <=> Dihydropteroate + H2O (R03066, EC 2.5.1.15). Catalysed by dihydropteroate synthase: folP (Pmu_05000).
10. From the product of step 8: 6-Hydroxymethyl-7,8-dihydropterin diphosphate => Dihydropteroate. 6-Hydroxymethyl-7,8-dihydropterin diphosphate + 4-Aminobenzoate <=> Diphosphate + Dihydropteroate (R03067, EC 2.5.1.15). Catalysed by dihydropteroate synthase: folP.
11. Dihydropteroate => Dihydrofolate. ATP + Dihydropteroate + L-Glutamate <=> ADP + Orthophosphate + Dihydrofolate (R02237, EC 6.3.2.12, 6.3.2.17). Catalysed by dihydrofolate synthase / folylpolyglutamate synthase: folC (Pmu_07020).
12. Dihydrofolate <=> Tetrahydrofolate. Tetrahydrofolate + NAD+ <=> Dihydrofolate + NADH + H+ (R00936, EC 1.5.1.3). Catalysed by dihydrofolate reductase: folA (Pmu_14410). Alternatively: Tetrahydrofolate + NADP+ <=> Dihydrofolate + NADPH + H+ (R00939, EC 1.5.1.3). Catalysed by dihydrofolate reductase: folA.

[Pyrimidine ribonucleotide biosynthesis, UMP => UDP/UTP,CDP/CTP (module M00052, complete in this genome)]
1. UMP <=> UDP. ATP + UMP <=> ADP + UDP (R00158, EC 2.7.4.22). Catalysed by uridylate kinase: pyrH (Pmu_13590).
2. UDP <=> UTP. ATP + UDP <=> ADP + UTP (R00156, EC 2.7.4.6). Catalysed by nucleoside-diphosphate kinase: ndk (Pmu_01320).
3. UTP => CTP. ATP + UTP + Ammonia <=> ADP + Orthophosphate + CTP (R00571, EC 6.3.4.2). Catalysed by CTP synthase: pyrG (Pmu_14620). Alternatively: ATP + UTP + L-Glutamine + H2O <=> ADP + Orthophosphate + CTP + L-Glutamate (R00573, EC 6.3.4.2). Catalysed by CTP synthase: pyrG.
4. CTP <=> CDP. ATP + CDP <=> ADP + CTP (R00570, EC 2.7.4.6). Catalysed by nucleoside-diphosphate kinase: ndk.

[Coenzyme A biosynthesis, pantothenate => CoA (module M00120, complete in this genome)]
1. Pantothenate => D-4'-Phosphopantothenate. ATP + Pantothenate <=> ADP + D-4'-Phosphopantothenate (R03018, EC 2.7.1.33). Catalysed by type I pantothenate kinase: coaA (Pmu_15830).
2. D-4'-Phosphopantothenate => (R)-4'-Phosphopantothenoyl-L-cysteine. CTP + D-4'-Phosphopantothenate + L-Cysteine <=> CMP + Diphosphate + (R)-4'-Phosphopantothenoyl-L-cysteine (R04231, EC 6.3.2.5). Catalysed by phosphopantothenoylcysteine decarboxylase / phosphopantothenate---cysteine ligase: coaBC (Pmu_00090).
3. (R)-4'-Phosphopantothenoyl-L-cysteine => Pantetheine 4'-phosphate. (R)-4'-Phosphopantothenoyl-L-cysteine <=> Pantetheine 4'-phosphate + CO2 (R03269, EC 4.1.1.36). Catalysed by phosphopantothenoylcysteine decarboxylase / phosphopantothenate---cysteine ligase: coaBC.
4. Pantetheine 4'-phosphate => Dephospho-CoA. ATP + Pantetheine 4'-phosphate <=> Diphosphate + Dephospho-CoA (R03035, EC 2.7.7.3). Catalysed by pantetheine-phosphate adenylyltransferase: coaD (Pmu_19670).
5. Dephospho-CoA => CoA. ATP + Dephospho-CoA <=> ADP + CoA (R00130, EC 2.7.1.24). Catalysed by dephospho-CoA kinase: coaE (Pmu_12310).

[Biotin biosynthesis, pimeloyl-ACP/CoA => biotin (module M00123, complete in this genome)]
1. Pimeloyl-[acyl-carrier protein] => 8-Amino-7-oxononanoate. Pimeloyl-[acyl-carrier protein] + L-Alanine <=> 8-Amino-7-oxononanoate + Acyl-carrier protein + CO2 (R10124, EC 2.3.1.47). Catalysed by 8-amino-7-oxononanoate synthase: bioF (Pmu_14320).
2. New starting compound: Pimeloyl-CoA => 8-Amino-7-oxononanoate. Pimeloyl-CoA + L-Alanine <=> 8-Amino-7-oxononanoate + CoA + CO2 (R03210, EC 2.3.1.47). Catalysed by 8-amino-7-oxononanoate synthase: bioF.
3. 8-Amino-7-oxononanoate => 7,8-Diaminononanoate. S-Adenosyl-L-methionine + 8-Amino-7-oxononanoate <=> S-Adenosyl-4-methylthio-2-oxobutanoate + 7,8-Diaminononanoate (R03231, EC 2.6.1.62). Catalysed by adenosylmethionine---8-amino-7-oxononanoate aminotransferase: bioA (Pmu_14330).
4. 7,8-Diaminononanoate => Dethiobiotin. ATP + 7,8-Diaminononanoate + CO2 <=> ADP + Orthophosphate + Dethiobiotin (R03182, EC 6.3.3.3). Catalysed by dethiobiotin synthetase: bioD1 (Pmu_07080), bioD2 (Pmu_14290).
5. Dethiobiotin => Biotin. Dethiobiotin + Sulfur donor + 2 S-Adenosyl-L-methionine + 2 e- + 2 H+ <=> Biotin + 2 L-Methionine + 2 5'-Deoxyadenosine (R01078, EC 2.8.1.6). Catalysed by biotin synthase: bioB (Pmu_04430).

[Molybdenum cofactor biosynthesis, GTP => molybdenum cofactor (module M00880, complete in this genome)]
1. GTP => (8S)-3',8-Cyclo-7,8-dihydroguanosine 5'-triphosphate. GTP + S-Adenosyl-L-methionine + Reduced acceptor <=> (8S)-3',8-Cyclo-7,8-dihydroguanosine 5'-triphosphate + 5'-Deoxyadenosine + L-Methionine + Acceptor (R09394, EC 4.1.99.22). Catalysed by GTP 3',8-cyclase: moaA (Pmu_06920).
2. (8S)-3',8-Cyclo-7,8-dihydroguanosine 5'-triphosphate => Precursor Z. (8S)-3',8-Cyclo-7,8-dihydroguanosine 5'-triphosphate + H2O <=> Precursor Z + Diphosphate (R11372, EC 4.6.1.17). Catalysed by cyclic pyranopterin monophosphate synthase: moaC (Pmu_06910).
3. Precursor Z => Molybdopterin. Precursor Z + 2 Thiocarboxy-[sulfur-carrier protein] <=> Molybdopterin + 2 Sulfur-carrier protein (R09395, EC 2.8.1.12). Catalysed by molybdopterin synthase catalytic subunit: moaE (Pmu_06890).
4. Molybdopterin => Adenylated molybdopterin. ATP + Molybdopterin <=> Diphosphate + Adenylated molybdopterin (R09726, EC 2.7.7.75). Catalysed by molybdopterin adenylyltransferase: mog (Pmu_13410).
5. Adenylated molybdopterin => Molybdoenzyme molybdenum cofactor. Adenylated molybdopterin + Molybdate <=> Molybdoenzyme molybdenum cofactor + AMP + H2O (R09735, EC 2.10.1.1). Catalysed by molybdopterin molybdotransferase: moeA (Pmu_07640).

[Adenine ribonucleotide biosynthesis, IMP => ADP,ATP (module M00049, complete in this genome)]
1. IMP => N6-(1,2-Dicarboxyethyl)-AMP. GTP + IMP + L-Aspartate <=> GDP + Orthophosphate + N6-(1,2-Dicarboxyethyl)-AMP (R01135, EC 6.3.4.4). Catalysed by adenylosuccinate synthase: purA (Pmu_02370).
2. N6-(1,2-Dicarboxyethyl)-AMP => AMP. N6-(1,2-Dicarboxyethyl)-AMP <=> Fumarate + AMP (R01083, EC 4.3.2.2). Catalysed by adenylosuccinate lyase: purB (Pmu_14830).
3. AMP => ADP. ATP + AMP <=> 2 ADP (R00127, EC 2.7.4.3). Catalysed by adenylate kinase: adk (Pmu_10240).
4. ADP => ATP. ATP + NDP <=> ADP + Nucleoside triphosphate (R00331, EC 2.7.4.6). Catalysed by nucleoside-diphosphate kinase: ndk.

[Lipoic acid biosynthesis, plants and bacteria, octanoyl-ACP => dihydrolipoyl-E2/H (module M00881, complete in this genome)]
1. Octanoyl-[acp] => [Lipoyl-carrier protein E2]-N6-octanoyl-L-lysine. Octanoyl-[acp] + Lipoyl-carrier protein E2 <=> [Lipoyl-carrier protein E2]-N6-octanoyl-L-lysine + Acyl-carrier protein (R12427, EC 2.3.1.181). Catalysed by lipoyl(octanoyl) transferase: lipB (Pmu_14030).
2. [Lipoyl-carrier protein E2]-N6-octanoyl-L-lysine => Enzyme N6-(dihydrolipoyl)lysine. [Lipoyl-carrier protein E2]-N6-octanoyl-L-lysine + [Fe-S] cluster scaffold protein carrying a [4Fe-4S]2+ cluster + 2 S-Adenosyl-L-methionine + 2 Reduced [2Fe-2S] ferredoxin + 8 H+ <=> Enzyme N6-(dihydrolipoyl)lysine + [Fe-S] cluster scaffold protein + 2 Hydrogen sulfide + 4 Fe2+ + 2 L-Methionine + 2 5'-Deoxyadenosine + 2 Oxidized [2Fe-2S] ferredoxin (R12423, EC 2.8.1.8). Catalysed by lipoyl synthase: lipA (Pmu_14020).
3. From the substrate of step 1: Octanoyl-[acp] => [Glycine cleavage system H]-N6-octanoyl-L-lysine. Octanoyl-[acp] + Glycine cleavage system H <=> [Glycine cleavage system H]-N6-octanoyl-L-lysine + Acyl-carrier protein (R12428, EC 2.3.1.181). Catalysed by lipoyl(octanoyl) transferase: lipB.
4. [Glycine cleavage system H]-N6-octanoyl-L-lysine => Dihydrolipoylprotein. [Glycine cleavage system H]-N6-octanoyl-L-lysine + [Fe-S] cluster scaffold protein carrying a [4Fe-4S]2+ cluster + 2 S-Adenosyl-L-methionine + 2 Reduced [2Fe-2S] ferredoxin + 8 H+ <=> Dihydrolipoylprotein + [Fe-S] cluster scaffold protein + 2 Hydrogen sulfide + 4 Fe2+ + 2 L-Methionine + 2 5'-Deoxyadenosine + 2 Oxidized [2Fe-2S] ferredoxin (R12424, EC 2.8.1.8). Catalysed by lipoyl synthase: lipA.

[De novo pyrimidine biosynthesis, glutamine (+ PRPP) => UMP (module M00051, partly present)]
1. L-Glutamine => Carbamoyl phosphate. 2 ATP + L-Glutamine + HCO3- + H2O <=> 2 ADP + Orthophosphate + L-Glutamate + Carbamoyl phosphate (R00575, EC 6.3.5.5). Catalysed by carbamoyl-phosphate synthase large subunit: carB (Pmu_17650); carbamoyl-phosphate synthase small subunit: carA (Pmu_17620).
2. Carbamoyl phosphate => N-Carbamoyl-L-aspartate. Reaction R01397. No gene is listed for this step.
3. N-Carbamoyl-L-aspartate => (S)-Dihydroorotate. Reaction R01993. No gene is listed for this step.
4. (S)-Dihydroorotate => Orotate. (S)-Dihydroorotate + Quinone <=> Orotate + Hydroquinone (R01868, EC 1.3.5.2). Catalysed by dihydroorotate dehydrogenase: pyrD (Pmu_06840).
5. Orotate + 5-Phospho-alpha-D-ribose 1-diphosphate => Orotidine 5'-phosphate. Orotidine 5'-phosphate + Diphosphate <=> Orotate + 5-Phospho-alpha-D-ribose 1-diphosphate (R01870, EC 2.4.2.10). Catalysed by orotate phosphoribosyltransferase: pyrE (Pmu_14570).
6. Orotidine 5'-phosphate => UMP. Orotidine 5'-phosphate <=> UMP + CO2 (R00965, EC 4.1.1.23). Catalysed by orotidine-5'-phosphate decarboxylase: pyrF (Pmu_08780).

[C1-unit interconversion, prokaryotes (module M00140, partly present)]
1. Tetrahydrofolate => 5,10-Methylenetetrahydrofolate. 5,10-Methylenetetrahydrofolate + Glycine + H2O <=> Tetrahydrofolate + L-Serine (R00945, EC 2.1.2.1). Catalysed by glycine hydroxymethyltransferase: glyA (Pmu_10840).
2. 5,10-Methylenetetrahydrofolate <=> 5,10-Methenyltetrahydrofolate. 5,10-Methylenetetrahydrofolate + NADP+ <=> 5,10-Methenyltetrahydrofolate + NADPH (R01220, EC 1.5.1.5). Catalysed by methylenetetrahydrofolate dehydrogenase (NADP+) / methenyltetrahydrofolate cyclohydrolase: folD (Pmu_13970).
3. 5,10-Methenyltetrahydrofolate <=> 10-Formyltetrahydrofolate. 5,10-Methenyltetrahydrofolate + H2O <=> 10-Formyltetrahydrofolate + H+ (R01655, EC 3.5.4.9). Catalysed by methylenetetrahydrofolate dehydrogenase (NADP+) / methenyltetrahydrofolate cyclohydrolase: folD.
4. 10-Formyltetrahydrofolate => Tetrahydrofolate. Reaction R00943. No gene is listed for this step.

[Thiamine biosynthesis, archaea, AIR (+ NAD+) => TMP/TPP (module M00896, partly present)]
1. Glycine + NAD+ => ADP-5-ethyl-4-methylthiazole-2-carboxylate. Reaction R12026. No gene is listed for this step.
2. ADP-5-ethyl-4-methylthiazole-2-carboxylate => 2-(2-Carboxy-4-methylthiazol-5-yl)ethyl phosphate. Reaction R10711. No gene is listed for this step.
3. New starting compound: Aminoimidazole ribotide => 4-Amino-2-methyl-5-(phosphooxymethyl)pyrimidine. Reaction R03472. No gene is listed for this step.
4. 4-Amino-2-methyl-5-(phosphooxymethyl)pyrimidine => 4-Amino-5-hydroxymethyl-2-methylpyrimidine diphosphate. ATP + 4-Amino-2-methyl-5-(phosphooxymethyl)pyrimidine <=> ADP + 4-Amino-5-hydroxymethyl-2-methylpyrimidine diphosphate (R04509, EC 2.7.4.7). Catalysed by hydroxymethylpyrimidine/phosphomethylpyrimidine kinase: thiD (Pmu_19210).
5. 4-Amino-5-hydroxymethyl-2-methylpyrimidine diphosphate + 2-(2-Carboxy-4-methylthiazol-5-yl)ethyl phosphate => Thiamin monophosphate. 4-Amino-5-hydroxymethyl-2-methylpyrimidine diphosphate + 2-(2-Carboxy-4-methylthiazol-5-yl)ethyl phosphate <=> Thiamin monophosphate + Diphosphate + CO2 (R10712, EC 2.5.1.3). Catalysed by thiamine-phosphate pyrophosphorylase: thiE (Pmu_19200).
6. Thiamin monophosphate => Thiamin diphosphate. ATP + Thiamin monophosphate <=> ADP + Thiamin diphosphate (R00617, EC 2.7.4.16). Catalysed by thiamine-monophosphate kinase: thiL (Pmu_08000).

[Glutathione biosynthesis, glutamate => glutathione (module M00118, partly present)]
1. L-Glutamate => gamma-L-Glutamyl-L-cysteine. ATP + L-Glutamate + L-Cysteine <=> ADP + Orthophosphate + gamma-L-Glutamyl-L-cysteine (R00894, EC 6.3.2.2). Catalysed by glutamate---cysteine ligase: gshAB (Pmu_01110).
2. gamma-L-Glutamyl-L-cysteine => Glutathione. ATP + gamma-L-Glutamyl-L-cysteine + Glycine <=> ADP + Orthophosphate + Glutathione (R00497, EC 6.3.2.3). Catalysed by glutamate---cysteine ligase / glutathione synthase: gshAB.

[Further reactions]
* Uroporphyrinogen III => Precorrin 2. 2 S-Adenosyl-L-methionine + Uroporphyrinogen III <=> 2 S-Adenosyl-L-homocysteine + Precorrin 2 (R03194, EC 2.1.1.107). Catalysed by uroporphyrin-III C-methyltransferase: Pmu_15200.
* Adenylyl-[sulfur-carrier protein] => Thiocarboxy-[sulfur-carrier protein]. [Enzyme]-S-sulfanylcysteine + Adenylyl-[sulfur-carrier protein] + Reduced acceptor <=> AMP + Thiocarboxy-[sulfur-carrier protein] + [Enzyme]-cysteine + Acceptor (R07461, EC 2.8.1.4). Catalysed by tRNA uracil 4-sulfurtransferase: thiI (Pmu_06010).
* Coproporphyrin III => Fe-coproporphyrin III. Fe-coproporphyrin III + 2 H+ <=> Coproporphyrin III + Fe2+ (R11329, EC 4.99.1.9). Catalysed by protoporphyrin/coproporphyrin ferrochelatase: hemH.
* L-Formylkynurenine => L-Kynurenine. L-Formylkynurenine + H2O <=> Formate + L-Kynurenine (R01959, EC 3.5.1.9). Catalysed by arylformamidase: Pmu_15930, Pmu_21390.
* D-Fructose 6-phosphate => D-Mannose 6-phosphate. D-Mannose 6-phosphate <=> D-Fructose 6-phosphate (R00772, EC 5.3.1.8). Catalysed by mannose-6-phosphate isomerase: manA (Pmu_09140).
* D-Glucose 1-phosphate => UDP-glucose. UTP + D-Glucose 1-phosphate <=> Diphosphate + UDP-glucose (R00289, EC 2.7.7.9). Catalysed by UTP--glucose-1-phosphate uridylyltransferase: galU (Pmu_19500).
* UDP-glucose => UDP-glucuronate. UDP-glucose + H2O + 2 NAD+ <=> UDP-glucuronate + 2 NADH + 2 H+ (R00286, EC 1.1.1.22). Catalysed by UDPglucose 6-dehydrogenase: hyaC (Pmu_08540).
* L-Gulonate => L-Gulono-1,4-lactone. L-Gulono-1,4-lactone + H2O <=> L-Gulonate (R02933, EC 3.1.1.17). Catalysed by gluconolactonase: gnl (Pmu_19080).
* 2-Oxo-3-hydroxy-4-phosphobutanoate <=> O-Phospho-4-hydroxy-L-threonine. O-Phospho-4-hydroxy-L-threonine + 2-Oxoglutarate <=> 2-Oxo-3-hydroxy-4-phosphobutanoate + L-Glutamate (R05085, EC 2.6.1.52). Catalysed by phosphoserine aminotransferase: serC (Pmu_09220).
* O-Phospho-4-hydroxy-L-threonine => 2-Amino-3-oxo-4-phosphonooxybutyrate. O-Phospho-4-hydroxy-L-threonine + NAD+ <=> 2-Amino-3-oxo-4-phosphonooxybutyrate + NADH + H+ (R05681, EC 1.1.1.262). Catalysed by 4-hydroxythreonine-4-phosphate dehydrogenase: pdxA (Pmu_21300).
* 2-Amino-3-oxo-4-phosphonooxybutyrate => 3-Amino-2-oxopropyl phosphate. 2-Amino-3-oxo-4-phosphonooxybutyrate <=> 3-Amino-2-oxopropyl phosphate + CO2 (R07406, EC 1.1.1.262). Catalysed by 4-hydroxythreonine-4-phosphate dehydrogenase: pdxA.
* L-Valine <=> 3-Methyl-2-oxobutanoic acid. L-Valine + 2-Oxoglutarate <=> 3-Methyl-2-oxobutanoic acid + L-Glutamate (R01214, EC 2.6.1.42). Catalysed by branched-chain amino acid aminotransferase: ilvE (Pmu_06330).
* 8-Amino-7-(carboxyamino)nonanoate => Dethiobiotin. 8-Amino-7-(carboxyamino)nonanoate + ATP <=> Dethiobiotin + ADP + Orthophosphate (R12934, EC 6.3.3.3). Catalysed by dethiobiotin synthetase: bioD1, bioD2.
* D-Ribose 5-phosphate + D-Glyceraldehyde 3-phosphate + L-Glutamine => Pyridoxal phosphate. D-Ribose 5-phosphate + D-Glyceraldehyde 3-phosphate + L-Glutamine <=> Pyridoxal phosphate + L-Glutamate + 3 H2O + Orthophosphate (R10089, EC 4.3.3.6). Catalysed by pyridoxal 5'-phosphate synthase pdxS subunit: pdxS (Pmu_21520); pyridoxal 5'-phosphate synthase pdxT subunit: pdxT (Pmu_21510).
* Chorismate => 4-Amino-4-deoxychorismate. Chorismate + L-Glutamine <=> 4-Amino-4-deoxychorismate + L-Glutamate (R01716, EC 2.6.1.85). Catalysed by para-aminobenzoate synthetase component II: Pmu_17170; para-aminobenzoate synthetase component I: Pmu_17180.
* 4-Amino-4-deoxychorismate => 4-Aminobenzoate. 4-Amino-4-deoxychorismate <=> 4-Aminobenzoate + Pyruvate (R05553, EC 4.1.3.38). Catalysed by 4-amino-4-deoxychorismate lyase: Pmu_17190.
* Phylloquinone => Phylloquinol. Phylloquinone + NADH + H+ <=> Phylloquinol + NAD+ (R03816, EC 1.6.5.2). Catalysed by NAD(P)H dehydrogenase (quinone): Pmu_09750.
* GTP => 7,8-Dihydroneopterin 3'-triphosphate. GTP + H2O <=> 7,8-Dihydroneopterin 3'-triphosphate + Formate (R00424, EC 3.5.4.16). Catalysed by GTP cyclohydrolase IA: folE.
* 7,8-Dihydroneopterin 3'-triphosphate => 6-Pyruvoyltetrahydropterin. 7,8-Dihydroneopterin 3'-triphosphate <=> 6-Pyruvoyltetrahydropterin + Triphosphate (R04286, EC 4.2.3.12). Catalysed by 6-pyruvoyltetrahydropterin/6-carboxytetrahydropterin synthase: queD (Pmu_11280).
* 4-Methyl-5-(2-phosphooxyethyl)thiazole + 4-Amino-5-hydroxymethyl-2-methylpyrimidine diphosphate => Thiamin monophosphate. 4-Amino-5-hydroxymethyl-2-methylpyrimidine diphosphate + 4-Methyl-5-(2-phosphooxyethyl)thiazole <=> Diphosphate + Thiamin monophosphate (R03223, EC 2.5.1.3). Catalysed by thiamine-phosphate pyrophosphorylase: thiE.
* Menaquinone => Menaquinol. Menaquinone + H+ + NADH <=> Menaquinol + NAD+ (R02964, EC 1.6.5.2). Catalysed by NAD(P)H dehydrogenase (quinone): Pmu_09750.
* NAD+ => NADP+. ATP + NAD+ <=> ADP + NADP+ (R00104, EC 2.7.1.23). Catalysed by NAD+ kinase: ppnK (Pmu_03970).
* Dihydrofolate <=> Folate. Dihydrofolate + NAD+ <=> Folate + NADH + H+ (R02235, EC 1.5.1.3). Catalysed by dihydrofolate reductase: folA.
* Folate => Tetrahydrofolate. Tetrahydrofolate + 2 NAD+ <=> Folate + 2 NADH + 2 H+ (R00937, EC 1.5.1.3). Catalysed by dihydrofolate reductase: folA.
* Tetrahydrofolate <=> THF-L-glutamate. ATP + Tetrahydrofolate + L-Glutamate <=> ADP + Orthophosphate + THF-L-glutamate (R00942, EC 6.3.2.17). Catalysed by dihydrofolate synthase / folylpolyglutamate synthase: folC.
* Folate => Tetrahydrofolate. Tetrahydrofolate + 2 NADP+ <=> Folate + 2 NADPH + 2 H+ (R00940, EC 1.5.1.3). Catalysed by dihydrofolate reductase: folA.
* Dihydrofolate <=> Folate. Dihydrofolate + NADP+ <=> Folate + NADPH + H+ (R02236, EC 1.5.1.3). Catalysed by dihydrofolate reductase: folA.
* Thiamine => 5-(2-Hydroxyethyl)-4-methylthiazole + 4-Amino-5-hydroxymethyl-2-methylpyrimidine. Thiamine + H2O <=> 4-Amino-5-hydroxymethyl-2-methylpyrimidine + 5-(2-Hydroxyethyl)-4-methylthiazole + H+ (R02133, EC 3.5.99.2). Catalysed by thiaminase (transcriptional activator TenA): Pmu_19250.
* 4-Amino-5-hydroxymethyl-2-methylpyrimidine => 4-Amino-2-methyl-5-(phosphooxymethyl)pyrimidine. ATP + 4-Amino-5-hydroxymethyl-2-methylpyrimidine <=> ADP + 4-Amino-2-methyl-5-(phosphooxymethyl)pyrimidine (R03471, EC 2.7.1.49). Catalysed by hydroxymethylpyrimidine/phosphomethylpyrimidine kinase: thiD.
* 5-(2-Hydroxyethyl)-4-methylthiazole => 4-Methyl-5-(2-phosphooxyethyl)thiazole. ATP + 5-(2-Hydroxyethyl)-4-methylthiazole <=> ADP + 4-Methyl-5-(2-phosphooxyethyl)thiazole (R04448, EC 2.7.1.50). Catalysed by hydroxyethylthiazole kinase: thiM (Pmu_19220).
* Enzyme N6-(dihydrolipoyl)lysine <=> Enzyme N6-(lipoyl)lysine. Enzyme N6-(dihydrolipoyl)lysine + NAD+ <=> Enzyme N6-(lipoyl)lysine + NADH + H+ (R07618, EC 1.8.1.4). Catalysed by dihydrolipoyl dehydrogenase: lpd (Pmu_09810).
* Pyridoxal <=> Pyridoxal phosphate. ATP + Pyridoxal <=> ADP + Pyridoxal phosphate (R00174, EC 2.7.1.35). Catalysed by pyridoxine kinase: pdxY (Pmu_10180).
* L-Methionine => S-Adenosyl-L-methionine. Orthophosphate + Diphosphate + S-Adenosyl-L-methionine <=> ATP + L-Methionine + H2O (R00177, EC 2.5.1.6). Catalysed by S-adenosylmethionine synthetase: metK (Pmu_01330).
* Pyridoxine <=> Pyridoxine phosphate. ATP + Pyridoxine <=> ADP + Pyridoxine phosphate (R01909, EC 2.7.1.35). Catalysed by pyridoxine kinase: pdxY.
* L-Cysteine => [Enzyme]-S-sulfanylcysteine. [Enzyme]-cysteine + L-Cysteine <=> [Enzyme]-S-sulfanylcysteine + L-Alanine (R07460, EC 2.8.1.7). Catalysed by cysteine desulfurase: iscS (Pmu_03820).
* 7,8-Dihydrobiopterin => Tetrahydrobiopterin. Tetrahydrobiopterin + NADP+ <=> 7,8-Dihydrobiopterin + NADPH + H+ (R11765, EC 1.5.1.3). Catalysed by dihydrofolate reductase: folA.
* THF-polyglutamate <=> THF-polyglutamate. ATP + THF-polyglutamate(n) + L-Glutamate <=> ADP + Orthophosphate + THF-polyglutamate(n+1) (R04241, EC 6.3.2.17). Catalysed by dihydrofolate synthase / folylpolyglutamate synthase: folC.

[Modules complete in this genome]
* Riboflavin biosynthesis, plants and bacteria, GTP => riboflavin/FMN/FAD (M00125)
* Tetrahydrofolate biosynthesis, GTP => THF (M00126)
* Adenine ribonucleotide biosynthesis, IMP => ADP,ATP (M00049)
* Pyrimidine ribonucleotide biosynthesis, UMP => UDP/UTP,CDP/CTP (M00052)
* Menaquinone biosynthesis, chorismate (+ polyprenyl-PP) => menaquinol (M00116)
* Ubiquinone biosynthesis, prokaryotes, chorismate (+ polyprenyl-PP) => ubiquinol (M00117)
* Coenzyme A biosynthesis, pantothenate => CoA (M00120)
* Heme biosynthesis, plants and bacteria, glutamate => heme (M00121)
* Biotin biosynthesis, pimeloyl-ACP/CoA => biotin (M00123)
* Pimeloyl-ACP biosynthesis, BioC-BioH pathway, malonyl-ACP => pimeloyl-ACP (M00572)
* Lipoic acid biosynthesis, plants and bacteria, octanoyl-ACP => dihydrolipoyl-E2/H (M00881)
* Molybdenum cofactor biosynthesis, GTP => molybdenum cofactor (M00880)
* Pyridoxal phosphate biosynthesis, R5P + glyceraldehyde-3P + glutamine => pyridoxal-P (M00916)
